Glycerophospholipid metabolism in Streptomyces griseus subsp. griseus NBRC 13350
Subsystem of KBase model GCF_000010605.1, a genome-scale metabolic model of Streptomyces griseus subsp. griseus NBRC 13350. It holds 44 reactions and 23 genes.
The model file names no subsystems; reactions are grouped by the subsystem or pathway that their identifiers have in BiGG, VMH, KEGG or MetaCyc, so a group may be only a fragment of its pathway.

1. 1-tetradecanoyl-sn-glycerol 3-phosphate O-acyltransferase (n-C14:0) (rxn08084_c0), EC 2.3.1.51
   H+ + Myristoyl-ACP + 1-tetradecanoyl-sn-glycerol 3-phosphate → ACP + 1,2-ditetradecanoyl-sn-glycerol 3-phosphate  (cytosol)
   Genes: SGR_RS29800 and SGR_RS03340 and SGR_RS31505 and SGR_RS09435 and SGR_RS26835 and SGR_RS32580

2. CDP-diacylglycerol synthetase (n-C14:0) (rxn08307_c0), EC 2.7.7.41
   CTP + 1,2-ditetradecanoyl-sn-glycerol 3-phosphate ⇌ PPi + H+ + CDP-1,2-ditetradecanoylglycerol  (cytosol)
   Genes: SGR_RS09120

3. Phosphatidylserine syntase (n-C14:0) (rxn09206_c0), EC 2.7.8.8
   L-Serine + CDP-1,2-ditetradecanoylglycerol → CMP + 2 H+ + phosphatidylserine ditetradecanoyl  (cytosol)
   Genes: SGR_RS05730

4. Phosphatidylserine decarboxylase (n-C14:0) (rxn09198_c0), EC 4.1.1.65
   2 H+ + phosphatidylserine ditetradecanoyl ⇌ CO2 + phosphatidylethanolamine ditetradecanoyl  (cytosol)
   Genes: SGR_RS05725

5. Phosphatidylglycerol synthase (n-C14:0) (rxn09109_c0), EC 2.7.8.5
   Glycerol-3-phosphate + CDP-1,2-ditetradecanoylglycerol ⇌ CMP + Phosphatidylglycerophosphate ditetradecanoyl  (cytosol)
   Genes: SGR_RS08645 and SGR_RS30010 and SGR_RS30690 and SGR_RS04700

6. Glycerophosphodiester phosphodiesterase (Glycerophosphoglycerol) (rxn08669_c0), EC 3.1.4.46
   H2O + Glycerophosphoglycerol → H+ + Glycerol-3-phosphate + Glycerol  (cytosol)
   Genes: SGR_RS27710 and SGR_RS17900 and SGR_RS09035 and SGR_RS24450 and SGR_RS29805 and SGR_RS30535 and SGR_RS32555

7. sn-Glycerol-3-phosphate:NADP+ 2-oxidoreductase (rxn00612_c0), EC 1.1.1.94
   NADP + Glycerol-3-phosphate ⇌ NADPH + H+ + Glycerone-phosphate  (cytosol)
   Genes: SGR_RS09430

8. sn-Glycerol-3-phosphate:NAD+ 2-oxidoreductase (rxn00611_c0), EC 1.1.1.8, 1.1.1.94
   NAD + Glycerol-3-phosphate ⇌ NADH + H+ + Glycerone-phosphate  (cytosol)
   Genes: SGR_RS09430

9. sn-Glycerol-3-phosphate:(acceptor) 2-oxidoreductase (rxn00616_c0), EC 1.1.5.3, 1.1.99.5
   FAD + H+ + Glycerol-3-phosphate ⇌ Glycerone-phosphate + FADH2  (cytosol)
   Genes: SGR_RS29155

10. Phosphatidylglycerol synthase (n-C16:0) (rxn09111_c0), EC 2.7.8.5
   Glycerol-3-phosphate + CDP-1,2-dihexadecanoylglycerol ⇌ CMP + Phosphatidylglycerophosphate dihexadecanoyl  (cytosol)
   Genes: SGR_RS08645 and SGR_RS30010 and SGR_RS30690 and SGR_RS04700

11. Phosphatidylglycerol synthase (n-C18:1) (rxn09114_c0), EC 2.7.8.5
   Glycerol-3-phosphate + CDP-1,2-dioctadec-11-enoylglycerol ⇌ CMP + Phosphatidylglycerophosphate dioctadec-11-enoyl  (cytosol)
   Genes: SGR_RS30010 and SGR_RS08645 and SGR_RS30690 and SGR_RS04700

12. Phosphatidylglycerol synthase (n-C18:0) (rxn09113_c0), EC 2.7.8.5
   Glycerol-3-phosphate + CDP-1,2-dioctadecanoylglycerol ⇌ CMP + Phosphatidylglycerophosphate dioctadecanoyl  (cytosol)
   Genes: SGR_RS30010 and SGR_RS08645 and SGR_RS30690 and SGR_RS04700

13. phosphatidylglycerol phosphate phosphatase (n-C18:0) (rxn09106_c0), EC 3.1.3.27
   H2O + Phosphatidylglycerophosphate dioctadecanoyl → Phosphate + H+ + Phosphatidylglycerol dioctadecanoyl  (cytosol)

14. Phosphatidylglycerol synthase (n-C14:1) (rxn09110_c0), EC 2.7.8.5
   Glycerol-3-phosphate + CDP-1,2-ditetradec-7-enoylglycerol ⇌ CMP + Phosphatidylglycerophosphate ditetradec-7-enoyl  (cytosol)
   Genes: SGR_RS30010 and SGR_RS08645 and SGR_RS30690 and SGR_RS04700

15. CTP:sn-glycerol-3-phosphate cytidylyltransferase (rxn00621_c0), EC 2.7.7.39
   CTP + Glycerol-3-phosphate ⇌ PPi + CDPglycerol  (cytosol)
   Genes: SGR_RS07590

16. Phosphatidylglycerol synthase (n-C12:0) (rxn09108_c0), EC 2.7.8.5
   Glycerol-3-phosphate + CDP-1,2-didodecanoylglycerol ⇌ CMP + Phosphatidylglycerophosphate didodecanoyl  (cytosol)
   Genes: SGR_RS08645 and SGR_RS30010 and SGR_RS30690 and SGR_RS04700

17. Phosphatidylglycerol synthase (n-C16:1) (rxn09112_c0), EC 2.7.8.5
   Glycerol-3-phosphate + CDP-1,2-dihexadec-9-enoylglycerol ⇌ CMP + Phosphatidylglycerophosphate dihexadec-9-enoyl  (cytosol)
   Genes: SGR_RS30010 and SGR_RS08645 and SGR_RS30690 and SGR_RS04700

18. glycerol-3-phosphate acyltransferase (C18:0) (rxn08551_c0), EC 2.3.1.15
   H+ + Glycerol-3-phosphate + Octadecanoyl-ACP → ACP + 1-octadecanoyl-sn-glycerol 3-phosphate  (cytosol)

19. 1-octadecanoyl-sn-glycerol 3-phosphate O-acyltransferase (n-C18:0) (rxn08088_c0), EC 2.3.1.51
   2 H+ + Octadecanoyl-ACP + 1-octadecanoyl-sn-glycerol 3-phosphate → ACP + 1,2-dioctadecanoyl-sn-glycerol 3-phosphate  (cytosol)
   Genes: SGR_RS29800 and SGR_RS03340 and SGR_RS31505 and SGR_RS09435 and SGR_RS26835 and SGR_RS32580

20. CDP-diacylglycerol synthetase (n-C18:0) (rxn08311_c0), EC 2.7.7.41
   CTP + 1,2-dioctadecanoyl-sn-glycerol 3-phosphate ⇌ PPi + H+ + CDP-1,2-dioctadecanoylglycerol  (cytosol)
   Genes: SGR_RS09120

21. Phosphatidylserine syntase (n-C18:0) (rxn09210_c0), EC 2.7.8.8
   L-Serine + CDP-1,2-dioctadecanoylglycerol → CMP + 2 H+ + phosphatidylserine dioctadecanoyl  (cytosol)
   Genes: SGR_RS05730

22. Phosphatidylserine decarboxylase (n-C18:0) (rxn09202_c0), EC 4.1.1.65
   2 H+ + phosphatidylserine dioctadecanoyl ⇌ CO2 + phosphatidylethanolamine dioctadecanoyl  (cytosol)
   Genes: SGR_RS05725

23. 1-tetradecanoyl-sn-glycerol 3-phosphate O-acyltransferase (n-C12:0) (rxn08083_c0), EC 2.3.1.51
   H+ + Dodecanoyl-ACP + 1-dodecanoyl-sn-glycerol 3-phosphate → ACP + 1,2-didodecanoyl-sn-glycerol 3-phosphate  (cytosol)
   Genes: SGR_RS29800 and SGR_RS03340 and SGR_RS31505 and SGR_RS09435 and SGR_RS26835 and SGR_RS32580

24. CDP-diacylglycerol synthetase (n-C12:0) (rxn08306_c0), EC 2.7.7.41
   CTP + 1,2-didodecanoyl-sn-glycerol 3-phosphate ⇌ PPi + H+ + CDP-1,2-didodecanoylglycerol  (cytosol)
   Genes: SGR_RS09120

25. Phosphatidylserine syntase (n-C12:0) (rxn09205_c0), EC 2.7.8.8
   L-Serine + CDP-1,2-didodecanoylglycerol → CMP + 2 H+ + phosphatidylserine didodecanoyl  (cytosol)
   Genes: SGR_RS05730

26. Phosphatidylserine decarboxylase (n-C12:0) (rxn09197_c0), EC 4.1.1.65
   2 H+ + phosphatidylserine didodecanoyl ⇌ CO2 + phosphatidylethanolamine didodecanoyl  (cytosol)
   Genes: SGR_RS05725

27. sn-Glycero-3-phosphocholine glycerophosphohydrolase (rxn00758_c0), EC 3.1.4.2, 3.1.4.46
   H2O + Glycerophosphocholine → H+ + Glycerol-3-phosphate + Choline  (cytosol)
   Genes: SGR_RS27710 and SGR_RS17900 and SGR_RS09035 and SGR_RS24450 and SGR_RS29805 and SGR_RS30535 and SGR_RS32555

28. 1-hexadecanoyl-sn-glycerol 3-phosphate O-acyltransferase (n-C16:0) (rxn08086_c0), EC 2.3.1.51
   H+ + Palmitoyl-ACP + 1-hexadecanoyl-sn-glycerol 3-phosphate → ACP + 1,2-dihexadecanoyl-sn-glycerol 3-phosphate  (cytosol)
   Genes: SGR_RS29800 and SGR_RS03340 and SGR_RS31505 and SGR_RS09435 and SGR_RS26835 and SGR_RS32580

29. CDP-diacylglycerol synthetase (n-C16:0) (rxn08309_c0), EC 2.7.7.41
   CTP + 1,2-dihexadecanoyl-sn-glycerol 3-phosphate ⇌ PPi + H+ + CDP-1,2-dihexadecanoylglycerol  (cytosol)
   Genes: SGR_RS09120

30. Phosphatidylserine syntase (n-C16:0) (rxn09208_c0), EC 2.7.8.8
   L-Serine + CDP-1,2-dihexadecanoylglycerol → CMP + 2 H+ + phosphatidylserine dihexadecanoyl  (cytosol)
   Genes: SGR_RS05730

31. Phosphatidylserine decarboxylase (n-C16:0) (rxn09200_c0), EC 4.1.1.65
   2 H+ + phosphatidylserine dihexadecanoyl ⇌ CO2 + phosphatidylethanolamine dihexadecanoyl  (cytosol)
   Genes: SGR_RS05725

32. 1-tetradec-7-enoyl-sn-glycerol 3-phosphate O-acyltransferase (n-C14:1) (rxn08085_c0), EC 2.3.1.51
   H+ + Tetradecenoyl-ACP + 1-tetradec-7-enoyl-sn-glycerol 3-phosphate → ACP + 1,2-ditetradec-7-enoyl-sn-glycerol 3-phosphate  (cytosol)
   Genes: SGR_RS29800 and SGR_RS03340 and SGR_RS31505 and SGR_RS09435 and SGR_RS26835 and SGR_RS32580

33. CDP-diacylglycerol synthetase (n-C14:1) (rxn08308_c0), EC 2.7.7.41
   CTP + 1,2-ditetradec-7-enoyl-sn-glycerol 3-phosphate ⇌ PPi + H+ + CDP-1,2-ditetradec-7-enoylglycerol  (cytosol)
   Genes: SGR_RS09120

34. Phosphatidylserine syntase (n-C14:1) (rxn09207_c0), EC 2.7.8.8
   L-Serine + CDP-1,2-ditetradec-7-enoylglycerol → CMP + 2 H+ + phosphatidylserine ditetradec-7-enoyl  (cytosol)
   Genes: SGR_RS05730

35. Phosphatidylserine decarboxylase (n-C14:1) (rxn09199_c0), EC 4.1.1.65
   2 H+ + phosphatidylserine ditetradec-7-enoyl ⇌ CO2 + phosphatidylethanolamine ditetradec-7-enoyl  (cytosol)
   Genes: SGR_RS05725

36. 1-octadec-7-enoyl-sn-glycerol 3-phosphate O-acyltransferase (n-C18:1) (rxn08089_c0), EC 2.3.1.51
   H+ + Octadecenoyl-ACP + 1-octadec-11-enoyl-sn-glycerol 3-phosphate → ACP + 1,2-dioctadec-11-enoyl-sn-glycerol 3-phosphate  (cytosol)
   Genes: SGR_RS29800 and SGR_RS03340 and SGR_RS31505 and SGR_RS09435 and SGR_RS26835 and SGR_RS32580

37. CDP-diacylglycerol synthetase (n-C18:1) (rxn08312_c0), EC 2.7.7.41
   CTP + 1,2-dioctadec-11-enoyl-sn-glycerol 3-phosphate ⇌ PPi + H+ + CDP-1,2-dioctadec-11-enoylglycerol  (cytosol)
   Genes: SGR_RS09120

38. Phosphatidylserine syntase (n-C18:1) (rxn09211_c0), EC 2.7.8.8
   L-Serine + CDP-1,2-dioctadec-11-enoylglycerol → CMP + 2 H+ + phosphatidylserine dioctadec-11-enoyl  (cytosol)
   Genes: SGR_RS05730

39. Phosphatidylserine decarboxylase (n-C18:1) (rxn09203_c0), EC 4.1.1.65
   2 H+ + phosphatidylserine dioctadec-11-enoyl ⇌ CO2 + phosphatidylethanolamine dioctadec-11-enoyl  (cytosol)
   Genes: SGR_RS05725

40. sn-Glycero-3-phosphoethanolamine glycerophosphohydrolase (rxn01073_c0), EC 3.1.4.2, 3.1.4.46
   H2O + Glycerophosphoethanolamine → H+ + Glycerol-3-phosphate + Aminoethanol  (cytosol)
   Genes: SGR_RS27710 and SGR_RS17900 and SGR_RS09035 and SGR_RS24450 and SGR_RS29805 and SGR_RS30535 and SGR_RS32555

41. 1-hexadec-7-enoyl-sn-glycerol 3-phosphate O-acyltransferase (n-C16:1) (rxn08087_c0), EC 2.3.1.51
   H+ + Hexadecenoyl-ACP + 1-hexadec-9-enoyl-sn-glycerol 3-phosphate → ACP + 1,2-dihexadec-9-enoyl-sn-glycerol 3-phosphate  (cytosol)
   Genes: SGR_RS29800 and SGR_RS03340 and SGR_RS31505 and SGR_RS09435 and SGR_RS26835 and SGR_RS32580

42. CDP-diacylglycerol synthetase (n-C16:1) (rxn08310_c0), EC 2.7.7.41
   CTP + 1,2-dihexadec-9-enoyl-sn-glycerol 3-phosphate ⇌ PPi + H+ + CDP-1,2-dihexadec-9-enoylglycerol  (cytosol)
   Genes: SGR_RS09120

43. Phosphatidylserine syntase (n-C16:1) (rxn09209_c0), EC 2.7.8.8
   L-Serine + CDP-1,2-dihexadec-9-enoylglycerol → CMP + 2 H+ + phosphatidylserine dihexadec-9-enoyl  (cytosol)
   Genes: SGR_RS05730

44. Phosphatidylserine decarboxylase (n-C16:1) (rxn09201_c0), EC 4.1.1.65
   2 H+ + phosphatidylserine dihexadec-9-enoyl ⇌ CO2 + phosphatidylethanolamine dihexadec-9enoyl  (cytosol)
   Genes: SGR_RS05725